KBase model GCF_000196455.1: Riboflavin metabolism
Organism: Acetoanaerobium sticklandii
9 reactions and 5 genes.
The model file names no subsystems; reactions are grouped by the subsystem or pathway that their identifiers have in BiGG, VMH, KEGG or MetaCyc, so a group may be only a fragment of its pathway.

reaction | equation | compartment | EC | gene rule | PMID
D-ribulose 5-phosphate formate-lyase (L-3,4-dihydroxybutan-2-one 4-phosphate-forming) | D-Ribulose5-phosphate => Formate + H+ + 3-4-dihydroxy-2-butanone4-phosphate | cytosol | 4.1.99.12 | CLOST_RS02195 | -
5-amino-6-(D-ribitylamino)uracil butanedionetransferase | 4--1-D-Ribitylamino-5-aminouracil + 3-4-dihydroxy-2-butanone4-phosphate <=> 2 H2O + Phosphate + H+ + 6-7-Dimethyl-8--1-D-ribityllumazine | cytosol | 2.5.1.78 | CLOST_RS02200 | -
6,7-Dimethyl-8-(1-D-ribityl)lumazine:6,7-dimethyl-8-(1-D-ribityl)lumazine 2,3-butanediyltransferase | H+ + 2 6-7-Dimethyl-8--1-D-ribityllumazine => Riboflavin + 4--1-D-Ribitylamino-5-aminouracil | cytosol | 2.5.1.9 | CLOST_RS02190 | -
ATP:riboflavin 5'-phosphotransferase | ATP + Riboflavin <=> ADP + FMN + H+ | cytosol | 2.7.1.26 | CLOST_RS08545 | -
ATP:FMN adenylyltransferase | ATP + FMN => PPi + FAD | cytosol | 2.7.7.2 | CLOST_RS08545 | -
GTP 7,8-8,9-dihydrolase (diphosphate-forming) | 3 H2O + GTP => PPi + Formate + 3 H+ + 2,5-Diamino-6-(5'-phosphoribosylamino)-4-pyrimidineone | cytosol | 3.5.4.25 | CLOST_RS02195 | -
2,5-Diamino-6-hydroxy-4-(5-phosphoribosylamino)-pyrimidine 2-aminohydrolase | H2O + H+ + 2,5-Diamino-6-(5'-phosphoribosylamino)-4-pyrimidineone => NH3 + 5-Amino-6--5-phosphoribosylaminouracil | cytosol | 3.5.4.26 | CLOST_RS02185 | -
5-amino-6-(5-phosphoribitylamino)uracil:NADP+ 1'-oxidoreductase | NADP + 5-Amino-6--5-phosphoribitylaminouracil <=> NADPH + H+ + 5-Amino-6--5-phosphoribosylaminouracil | cytosol | 1.1.1.193 | CLOST_RS02185 | -
pyrimidine phosphatase | H2O + 5-Amino-6--5-phosphoribitylaminouracil => Phosphate + 4--1-D-Ribitylamino-5-aminouracil | cytosol | 3.1.3.-, 3.1.3.104 | - | -

Genes: CLOST_RS02195, CLOST_RS08545, CLOST_RS02200, CLOST_RS02190, CLOST_RS02185